bin14_SPAdes_re-assembly_contigs.fa_assembly.RAST.mdl (vicru93/Community-scale-metabolic-modelling-in-AD): Ubiquinone and other terpenoid-quinone biosynthesis
Organism: an organism or community that the file does not name
10 reactions and 15 genes.
The model file names no subsystems; reactions are grouped by the subsystem or pathway that their identifiers have in BiGG, VMH, KEGG or MetaCyc, so a group may be only a fragment of its pathway.

- 2-Oxoglutarate + L-Tyrosine ⇌ L-Glutamate + p-hydroxyphenylpyruvate in the cytosol. L-Tyrosine:2-oxoglutarate aminotransferase (EC 2.6.1.5, 2.6.1.57, 2.6.1.1, 2.6.1.9), encoded by (bin14_SPAdes_re-assembly_contigs.fa_assembly.RAST.CDS.1516_mRNA and bin14_SPAdes_re-assembly_contigs.fa_assembly.RAST.CDS.1477_mRNA and bin14_SPAdes_re-assembly_contigs.fa_assembly.RAST.CDS.1722 and bin14_SPAdes_re-assembly_contigs.fa_assembly.RAST.CDS.47 and bin14_SPAdes_re-assembly_contigs.fa_assembly.RAST.CDS.17 and bin14_SPAdes_re-assembly_contigs.fa_assembly.RAST.CDS.17_mRNA and bin14_SPAdes_re-assembly_contigs.fa_assembly.RAST.CDS.1106 and bin14_SPAdes_re-assembly_contigs.fa_assembly.RAST.CDS.380 and bin14_SPAdes_re-assembly_contigs.fa_assembly.RAST.CDS.47_mRNA and bin14_SPAdes_re-assembly_contigs.fa_assembly.RAST.CDS.1477 and bin14_SPAdes_re-assembly_contigs.fa_assembly.RAST.CDS.380_mRNA and bin14_SPAdes_re-assembly_contigs.fa_assembly.RAST.CDS.855 and bin14_SPAdes_re-assembly_contigs.fa_assembly.RAST.CDS.1516) or bin14_SPAdes_re-assembly_contigs.fa_assembly.RAST.CDS.855 or (bin14_SPAdes_re-assembly_contigs.fa_assembly.RAST.CDS.1047 and bin14_SPAdes_re-assembly_contigs.fa_assembly.RAST.CDS.1047_mRNA).
- Chorismate → 4-Hydroxybenzoate + Pyruvate in the cytosol. chorismate pyruvate-lyase (4-hydroxybenzoate-forming) (EC 4.1.3.40), no gene assigned.
- 4-Hydroxybenzoate + Farnesylfarnesylgeraniol → 3-Octaprenyl-4-hydroxybenzoate + PPi + H+ in the cytosol. all-trans-octaprenyl-diphosphate:4-hydroxybenzoate 3-octaprenyltransferase (EC 2.5.1.-, 2.5.1.39), no gene assigned.
- H+ + 3-Octaprenyl-4-hydroxybenzoate → CO2 + 2-Octaprenylphenol in the cytosol. 3-octaprenyl-4-hydroxybenzoate carboxy-lyase (EC 4.1.1.-), no gene assigned.
- Chorismate → Isochorismate in the cytosol. Chorismate hydroxymutase (EC 5.4.4.2, 5.4.99.6), no gene assigned.
- Isochorismate + 2-Oxoglutarate + H+ → CO2 + 2-Succinyl-5-enolpyruvyl-6-hydroxy-3-cyclohexene-1-carboxylate in the cytosol. 2-succinyl-5-enolpyruvyl-6-hydroxy-3-cyclohexene-1-carboxylate synthase (EC 2.2.1.9), no gene assigned.
- 2-Succinyl-5-enolpyruvyl-6-hydroxy-3-cyclohexene-1-carboxylate → SHCHC + Pyruvate in the cytosol. 2-succinyl-6-hydroxy-2,4-cyclohexadiene-1-carboxylate synthase (EC 4.2.99.20), no gene assigned.
- SHCHC → H2O + Succinylbenzoate in the cytosol. (1R,6R)-6-hydroxy-2-succinylcyclohexa-2,4-diene-1-carboxylate hydrolyase (2-succinylbenzoate-forming) (EC 4.2.1.113), no gene assigned.
- Succinylbenzoate + ATP + CoA → PPi + AMP + H+ + Succinylbenzoyl-CoA in the cytosol. O-Succinylbenzoate:CoA ligase (AMP-forming) (EC 6.2.1.26), no gene assigned.
- S-Adenosyl-L-methionine + 2-Octaprenyl-6-hydroxyphenol → S-Adenosyl-homocysteine + H+ + 2-Octaprenyl-6-methoxyphenol in the cytosol. S-adenosyl-L-methionine:3-(all-trans-octaprenyl)benzene-1,2-diol 2-O-methyltransferase (EC 2.1.1.222), no gene assigned.